D-Glutamine and D-glutamate metabolism in an organism or community that the file does not name
Subsystem of 1496.3070.PATRIC.KEGGprot.bhi (csbl/cdifficile_diet_interactions), a genome-scale metabolic model of an organism or community that the file does not name. It holds 4 reactions and 5 genes.
The model file names no subsystems; reactions are grouped by the subsystem or pathway that their identifiers have in BiGG, VMH, KEGG or MetaCyc, so a group may be only a fragment of its pathway.
Gene identifiers with a prefix, such as cdf:CD630_35620, appear to be sequence matches in KEGG and can belong to other species.

1. Glutamate Racemase (rxn00193_c), EC 5.1.1.3
   L-Glutamate <-> D-Glutamate  (cytosol)
   Genes: cdf:CD630_35620

2. UDP-N-acetylmuramoyl-L-alanine:D-glutamate ligase(ADP-forming) (rxn02008_c), EC 6.3.2.9
   UDP-N-acetylmuramoyl-L-alanine + ATP + D-Glutamate -> UDP-N-acetylmuramoyl-L-alanyl-D-glutamate + ADP + Phosphate + H+  (cytosol)
   Genes: cdf:CD630_26530

3. D-Glutamine amidohydrolase (rxn01153_c), EC 3.5.1.2, 3.5.1.35, 3.5.1.38
   D-Glutamine + H2O -> NH3 + D-Glutamate  (cytosol)
   Genes: hht:F506_08165 or cdf:CD630_05580

4. UDP-N-acetylmuramate:L-alanine ligase (ADP-forming) (rxn02286_c), EC 6.3.2.8
   UDP-MurNAc + ATP + L-Alanine -> ADP + Phosphate + H+ + UDP-N-acetylmuramoyl-L-alanine  (cytosol)
   Genes: cdf:CD630_35180